# Nucleotide metabolism - Azoarcus sp. CIB
KEGG pathway azi01232
Organism: Azoarcus sp. CIB (Prokaryotes > Bacteria > Betaproteobacteria > Azoarcus)
Projected from a reference pathway through KEGG orthologs, so not all of it need apply to this organism.
Class: Pathway map

Guanine ribonucleotide biosynthesis, IMP => GDP,GTP (module M00050, complete in this genome):
1. IMP => Xanthosine 5'-phosphate. IMP + NAD+ + H2O <=> Xanthosine 5'-phosphate + NADH + H+ (R01130, EC 1.1.1.205). Catalysed by IMP dehydrogenase: AzCIB_1822.
2. Xanthosine 5'-phosphate => GMP. ATP + Xanthosine 5'-phosphate + Ammonia <=> AMP + Diphosphate + GMP (R01230, EC 6.3.5.2). Catalysed by GMP synthase (glutamine-hydrolysing): AzCIB_1821. Alternatively: ATP + Xanthosine 5'-phosphate + L-Glutamine + H2O <=> AMP + Diphosphate + GMP + L-Glutamate (R01231, EC 6.3.5.2). Catalysed by GMP synthase (glutamine-hydrolysing): AzCIB_1821.
3. GMP <=> GDP. ATP + GMP <=> ADP + GDP (R00332, EC 2.7.4.8). Catalysed by guanylate kinase: AzCIB_0220.
4. GDP <=> GTP. ATP + GDP <=> ADP + GTP (R00330, EC 2.7.4.6). Catalysed by nucleoside-diphosphate kinase: AzCIB_0716.

Pyrimidine ribonucleotide biosynthesis, UMP => UDP/UTP,CDP/CTP (module M00052, complete in this genome):
1. UMP <=> UDP. ATP + UMP <=> ADP + UDP (R00158, EC 2.7.4.22). Catalysed by uridylate kinase: AzCIB_2223.
2. UDP <=> UTP. ATP + UDP <=> ADP + UTP (R00156, EC 2.7.4.6). Catalysed by nucleoside-diphosphate kinase: AzCIB_0716.
3. UTP => CTP. ATP + UTP + Ammonia <=> ADP + Orthophosphate + CTP (R00571, EC 6.3.4.2). Catalysed by CTP synthase: AzCIB_1976. Alternatively: ATP + UTP + L-Glutamine + H2O <=> ADP + Orthophosphate + CTP + L-Glutamate (R00573, EC 6.3.4.2). Catalysed by CTP synthase: AzCIB_1976.
4. CTP <=> CDP. ATP + CDP <=> ADP + CTP (R00570, EC 2.7.4.6). Catalysed by nucleoside-diphosphate kinase: AzCIB_0716.

Adenine ribonucleotide biosynthesis, IMP => ADP,ATP (module M00049, complete in this genome):
1. IMP => N6-(1,2-Dicarboxyethyl)-AMP. GTP + IMP + L-Aspartate <=> GDP + Orthophosphate + N6-(1,2-Dicarboxyethyl)-AMP (R01135, EC 6.3.4.4). Catalysed by adenylosuccinate synthase: AzCIB_0731.
2. N6-(1,2-Dicarboxyethyl)-AMP => AMP. N6-(1,2-Dicarboxyethyl)-AMP <=> Fumarate + AMP (R01083, EC 4.3.2.2). Catalysed by adenylosuccinate lyase: AzCIB_3772.
3. AMP <=> ADP. ATP + AMP <=> 2 ADP (R00127, EC 2.7.4.3). Catalysed by adenylate kinase: AzCIB_3134.
4. ADP <=> ATP. ATP + NDP <=> ADP + Nucleoside triphosphate (R00331, EC 2.7.4.6). Catalysed by nucleoside-diphosphate kinase: AzCIB_0716.

Deoxyribonucleotide biosynthesis, ADP/GDP/CDP/UDP => dATP/dGTP/dCTP/dUTP (module M00053, partly present):
1. ADP => dADP. dADP + Thioredoxin disulfide + H2O <=> Thioredoxin + ADP (R02017, EC 1.17.4.1). Catalysed by ribonucleoside-diphosphate reductase alpha chain: AzCIB_2981.
2. dADP <=> dATP. ATP + dADP <=> ADP + dATP (R01137, EC 2.7.4.6). Catalysed by nucleoside-diphosphate kinase: AzCIB_0716.
3. New starting compound: GDP => dGDP. dGDP + Thioredoxin disulfide + H2O <=> GDP + Thioredoxin (R02019, EC 1.17.4.1). Catalysed by ribonucleoside-diphosphate reductase alpha chain: AzCIB_2981.
4. dGDP <=> dGTP. ATP + dGDP <=> ADP + dGTP (R01857, EC 2.7.4.6). Catalysed by nucleoside-diphosphate kinase: AzCIB_0716.
5. New starting compound: CDP => dCDP. dCDP + Thioredoxin disulfide + H2O <=> Thioredoxin + CDP (R02024, EC 1.17.4.1). Catalysed by ribonucleoside-diphosphate reductase alpha chain: AzCIB_2981.
6. dCDP <=> dCTP. ATP + dCDP <=> ADP + dCTP (R02326, EC 2.7.4.6). Catalysed by nucleoside-diphosphate kinase: AzCIB_0716.
7. New starting compound: UDP <=> dUDP. dUDP + Thioredoxin disulfide + H2O <=> Thioredoxin + UDP (R02018, EC 1.17.4.1). Catalysed by ribonucleoside-diphosphate reductase alpha chain: AzCIB_2981.
8. dUDP <=> dUTP. ATP + dUDP <=> ADP + dUTP (R02331, EC 2.7.4.6). Catalysed by nucleoside-diphosphate kinase: AzCIB_0716.

Pyrimidine deoxyribonucleotide biosynthesis, UDP => dTTP (module M00938, partly present):
1. UDP <=> dUDP. Reaction R02018 (AzCIB_2981), as in step 7 of module M00053.
2. dUDP <=> dUTP. Reaction R02331 (AzCIB_0716), as in step 8 of module M00053.
3. dUTP => dUMP. dUTP + H2O <=> dUMP + Diphosphate (R02100, EC 3.6.1.23). Catalysed by dUTP diphosphatase: AzCIB_3280.
4. dUMP => dTMP. dUMP + 5,10-Methylenetetrahydrofolate <=> Dihydrofolate + dTMP (R02101, EC 2.1.1.45). Catalysed by thymidylate synthase: AzCIB_3193.
5. dTMP => dTDP. ATP + dTMP <=> ADP + dTDP (R02094, EC 2.7.4.9). Catalysed by dTMP kinase: AzCIB_1131, AzCIB_2827.
6. dTDP <=> dTTP. ATP + dTDP <=> ADP + dTTP (R02093, EC 2.7.4.6). Catalysed by nucleoside-diphosphate kinase: AzCIB_0716.

Adenine ribonucleotide degradation, AMP => Urate (module M00958, partly present):
1. AMP => IMP. Reaction R00181. No gene is listed for this step.
2. IMP => Inosine. IMP + H2O <=> Inosine + Orthophosphate (R01126, EC 3.1.3.5). Catalysed by 5'/3'-nucleotidase: AzCIB_3587.
3. From the substrate of step 1: AMP => Adenosine. AMP + H2O <=> Adenosine + Orthophosphate (R00183, EC 3.1.3.5). Catalysed by 5'/3'-nucleotidase: AzCIB_3587.
4. Adenosine => Inosine. Adenosine + H2O <=> Inosine + Ammonia (R01560, EC 3.5.4.4). Catalysed by purine-nucleoside/S-methyl-5'-thioadenosine phosphorylase / adenosine deaminase: AzCIB_3064.
5. Inosine <=> Hypoxanthine. Inosine + Orthophosphate <=> Hypoxanthine + alpha-D-Ribose 1-phosphate (R01863, EC 2.4.2.1). Catalysed by purine-nucleoside/S-methyl-5'-thioadenosine phosphorylase / adenosine deaminase: AzCIB_3064; purine/pyrimidine-nucleoside phosphorylase: AzCIB_3122.
6. Hypoxanthine => Xanthine. Hypoxanthine + NAD+ + H2O <=> Xanthine + NADH + H+ (R01768, EC 1.17.1.4). Catalysed by xanthine dehydrogenase FAD-binding subunit: AzCIB_1788.
7. Xanthine => Urate. Xanthine + NAD+ + H2O <=> Urate + NADH + H+ (R02103, EC 1.17.1.4). Catalysed by xanthine dehydrogenase FAD-binding subunit: AzCIB_1788.

Guanine ribonucleotide degradation, GMP => Urate (module M00959, partly present):
1. GMP => Guanosine. GMP + H2O <=> Guanosine + Orthophosphate (R01227, EC 3.1.3.5). Catalysed by 5'/3'-nucleotidase: AzCIB_3587.
2. Guanosine <=> Guanine. Guanosine + Orthophosphate <=> Guanine + alpha-D-Ribose 1-phosphate (R02147, EC 2.4.2.1). Catalysed by purine-nucleoside/S-methyl-5'-thioadenosine phosphorylase / adenosine deaminase: AzCIB_3064; purine/pyrimidine-nucleoside phosphorylase: AzCIB_3122.
3. Guanine => Xanthine. Guanine + H2O <=> Xanthine + Ammonia (R01676, EC 3.5.4.3). Catalysed by guanine deaminase: AzCIB_3169.
4. Xanthine => Urate. Reaction R02103 (AzCIB_1788), as in step 7 of module M00958.

Further reactions:
AMP => Adenine. AMP + H2O <=> Adenine + D-Ribose 5-phosphate (R00182, EC 3.2.2.4). Catalysed by pyrimidine/purine-5'-nucleotide nucleosidase: AzCIB_2085.
Adenine <=> AMP. AMP + Diphosphate <=> Adenine + 5-Phospho-alpha-D-ribose 1-diphosphate (R00190, EC 2.4.2.7). Catalysed by adenine phosphoribosyltransferase: AzCIB_0748.
Hypoxanthine => IMP. IMP + Diphosphate <=> Hypoxanthine + 5-Phospho-alpha-D-ribose 1-diphosphate (R01132, EC 2.4.2.8). Catalysed by hypoxanthine phosphoribosyltransferase: AzCIB_0747, AzCIB_4294.
dGTP => Deoxyguanosine. dGTP + H2O <=> Deoxyguanosine + Triphosphate (R01856, EC 3.1.5.1). Catalysed by dGTPase: AzCIB_4161.
dGMP => Deoxyguanosine. dGMP + H2O <=> Deoxyguanosine + Orthophosphate (R01968, EC 3.1.3.5, 3.1.3.89). Catalysed by 5'/3'-nucleotidase: AzCIB_3587; 5'-nucleotidase: AzCIB_2614.
Guanine => GMP. GMP + Diphosphate <=> Guanine + 5-Phospho-alpha-D-ribose 1-diphosphate (R01229, EC 2.4.2.8). Catalysed by hypoxanthine phosphoribosyltransferase: AzCIB_0747, AzCIB_4294.
dGMP <=> dGDP. ATP + dGMP <=> ADP + dGDP (R02090, EC 2.7.4.8). Catalysed by guanylate kinase: AzCIB_0220.
CMP => Cytosine. CMP + H2O <=> Cytosine + D-Ribose 5-phosphate (R00510, EC 3.2.2.10). Catalysed by pyrimidine/purine-5'-nucleotide nucleosidase: AzCIB_2085.
Uracil => UMP. UMP + Diphosphate <=> Uracil + 5-Phospho-alpha-D-ribose 1-diphosphate (R00966, EC 2.4.2.9). Catalysed by uracil phosphoribosyltransferase: AzCIB_4293; pyrimidine operon attenuation protein / uracil phosphoribosyltransferase: AzCIB_2680, AzCIB_3891.
UMP => Uridine. UMP + H2O <=> Uridine + Orthophosphate (R00963, EC 3.1.3.5). Catalysed by 5'/3'-nucleotidase: AzCIB_3587.
UMP => Uracil. UMP + H2O <=> Uracil + D-Ribose 5-phosphate (R12955, EC 3.2.2.10). Catalysed by pyrimidine/purine-5'-nucleotide nucleosidase: AzCIB_2085.
Uridine <=> Uracil. Uridine + Orthophosphate <=> Uracil + alpha-D-Ribose 1-phosphate (R01876, EC 2.4.2.2). Catalysed by purine/pyrimidine-nucleoside phosphorylase: AzCIB_3122.
CMP => Cytidine. CMP + H2O <=> Cytidine + Orthophosphate (R00511, EC 3.1.3.5). Catalysed by 5'/3'-nucleotidase: AzCIB_3587.
Cytidine <=> Cytosine. Cytidine + Orthophosphate <=> Cytosine + alpha-D-Ribose 1-phosphate (R02296, EC 2.4.2.2). Catalysed by purine/pyrimidine-nucleoside phosphorylase: AzCIB_3122.
dUMP => dUDP. ATP + dUMP <=> ADP + dUDP (R02098, EC 2.7.4.9). Catalysed by dTMP kinase: AzCIB_1131, AzCIB_2827.
dUMP => Deoxyuridine. dUMP + H2O <=> Deoxyuridine + Orthophosphate (R02102, EC 3.1.3.5, 3.1.3.89). Catalysed by 5'/3'-nucleotidase: AzCIB_3587; 5'-nucleotidase: AzCIB_2614.
dCMP => Deoxycytidine. dCMP + H2O <=> Deoxycytidine + Orthophosphate (R01664, EC 3.1.3.5, 3.1.3.89). Catalysed by 5'/3'-nucleotidase: AzCIB_3587; 5'-nucleotidase: AzCIB_2614.
dCTP => dUTP. dCTP + H2O <=> dUTP + Ammonia (R02325, EC 3.5.4.13). Catalysed by dCTP deaminase: AzCIB_3196.
dTMP => Thymidine. dTMP + H2O <=> Thymidine + Orthophosphate (R01569, EC 3.1.3.5, 3.1.3.89). Catalysed by 5'/3'-nucleotidase: AzCIB_3587; 5'-nucleotidase: AzCIB_2614.
dTMP => Thymine. dTMP + H2O <=> Thymine + 2-Deoxy-D-ribose 1-phosphate (R12956, EC 3.2.2.10). Catalysed by pyrimidine/purine-5'-nucleotide nucleosidase: AzCIB_2085.
Thymidine <=> Thymine. Thymidine + Orthophosphate <=> Thymine + 2-Deoxy-D-ribose 1-phosphate (R01570, EC 2.4.2.2). Catalysed by purine/pyrimidine-nucleoside phosphorylase: AzCIB_3122.
dTTP => dTMP. dTTP + H2O <=> dTMP + Diphosphate (R11323, EC 3.6.1.-). Catalysed by nucleoside triphosphate pyrophosphatase: AzCIB_0478.
Adenosine <=> AMP. ATP + Adenosine <=> ADP + AMP (R00185, EC 2.7.1.20). Catalysed by adenosine kinase: AzCIB_3814.
Adenosine <=> Adenine. Adenosine + Orthophosphate <=> Adenine + alpha-D-Ribose 1-phosphate (R01561, EC 2.4.2.1). Catalysed by purine-nucleoside/S-methyl-5'-thioadenosine phosphorylase / adenosine deaminase: AzCIB_3064; purine/pyrimidine-nucleoside phosphorylase: AzCIB_3122.
Xanthine => Xanthosine 5'-phosphate. Xanthosine 5'-phosphate + Diphosphate <=> Xanthine + 5-Phospho-alpha-D-ribose 1-diphosphate (R02142, EC 2.4.2.8). Catalysed by hypoxanthine phosphoribosyltransferase: AzCIB_0747, AzCIB_4294.
Xanthosine 5'-phosphate => Xanthosine. Xanthosine 5'-phosphate + H2O <=> Xanthosine + Orthophosphate (R02719, EC 3.1.3.5). Catalysed by 5'/3'-nucleotidase: AzCIB_3587.
Xanthosine <=> Xanthine. Xanthosine + Orthophosphate <=> Xanthine + alpha-D-Ribose 1-phosphate (R02297, EC 2.4.2.1). Catalysed by purine/pyrimidine-nucleoside phosphorylase: AzCIB_3122.
UTP => UMP. UTP + H2O <=> UMP + Diphosphate (R00662, EC 3.6.1.-). Catalysed by nucleoside triphosphate pyrophosphatase: AzCIB_0478; UTP pyrophosphatase: AzCIB_1260.
CTP => CMP. CTP + H2O <=> CMP + Diphosphate (R00515, EC 3.6.1.-). Catalysed by nucleoside triphosphate pyrophosphatase: AzCIB_0478.
XTP => Xanthosine 5'-phosphate. XTP + H2O <=> Xanthosine 5'-phosphate + Diphosphate (R02720, EC 3.6.1.66). Catalysed by XTP/dITP diphosphohydrolase: AzCIB_4390.
dIDP <=> dITP. ATP + dIDP <=> ADP + dITP (R03530, EC 2.7.4.6). Catalysed by nucleoside-diphosphate kinase: AzCIB_0716.
dITP => 2'-Deoxyinosine 5'-phosphate. dITP + H2O <=> 2'-Deoxyinosine 5'-phosphate + Diphosphate (R03531, EC 3.6.1.66). Catalysed by XTP/dITP diphosphohydrolase: AzCIB_4390.
2'-Deoxyinosine 5'-phosphate => Deoxyinosine. 2'-Deoxyinosine 5'-phosphate + H2O <=> Deoxyinosine + Orthophosphate (R12958, EC 3.1.3.5, 3.1.3.89). Catalysed by 5'/3'-nucleotidase: AzCIB_3587; 5'-nucleotidase: AzCIB_2614.
IDP <=> ITP. ATP + IDP <=> ADP + ITP (R00722, EC 2.7.4.6). Catalysed by nucleoside-diphosphate kinase: AzCIB_0716.
dAMP <=> dADP. ATP + dAMP <=> ADP + dADP (R01547, EC 2.7.4.3). Catalysed by adenylate kinase: AzCIB_3134.
dAMP => Deoxyadenosine. dAMP + H2O <=> Deoxyadenosine + Orthophosphate (R02088, EC 3.1.3.5, 3.1.3.89). Catalysed by 5'/3'-nucleotidase: AzCIB_3587; 5'-nucleotidase: AzCIB_2614.

Modules complete in this genome:
Adenine ribonucleotide biosynthesis, IMP => ADP,ATP (M00049)
Guanine ribonucleotide biosynthesis, IMP => GDP,GTP (M00050)
Pyrimidine ribonucleotide biosynthesis, UMP => UDP/UTP,CDP/CTP (M00052)
